AGORA2 Staphylococcus aureus 930918 3: Fructose and mannose metabolism
Organism: Staphylococcus aureus 930918 3
6 reactions and 6 genes.

reaction | equation | compartment | EC | gene rule | PMID
FBA2: D-Fructose 1-Phosphate D-Glyceraldehyde-3-Phosphate-Lyase | D-Fructose 1-phosphate <-> Dihydroxyacetone phosphate + D-Glyceraldehyde | cytosol | 4.1.2.13 | SA930_RS09445 | -
HEX4: Hexokinase (D-Mannose:ATP) | ATP + D-Mannose -> ADP + H+ + D-Mannose 6-phosphate | cytosol | 2.7.1.1, 2.7.1.7 | - | -
MAN6PI: Mannose-6-Phosphate Isomerase | D-Mannose 6-phosphate <-> D-Fructose 6-phosphate | cytosol | 5.3.1.8 | SA930_RS05330 or SA930_RS09225 | -
M1PD: mannitol-1-phosphate 5-dehydrogenase | D-Mannitol 1-phosphate + NAD+ <-> D-Fructose 6-phosphate + H+ + NADH | cytosol | 1.1.1.17 | SA930_RS09300 | -
PMANM: Phosphomannomutase | D-Mannose 1-phosphate <-> D-Mannose 6-phosphate | cytosol | 5.4.2.8 | SA930_RS13380 | -
HEX7: Hexokinase (D-Fructose:ATP) | ATP + D-Fructose -> ADP + D-Fructose 6-phosphate + H+ | cytosol | 2.7.1.1, 2.7.1.4 | SA930_RS10260 | -

Genes: SA930_RS09445, SA930_RS10260, SA930_RS09300, SA930_RS05330, SA930_RS09225, SA930_RS13380